Peptide metabolism in Leuconostoc lactis KACC 91922
Subsystem of AGORA 1.03 Leuconostoc lactis KACC 91922, a genome-scale metabolic model of Leuconostoc lactis KACC 91922. It holds 18 reactions and 2 genes.

1. Hydrolysis of L-alanyl-L-aspartate
   L-alanyl-L-aspartate + H2O <-> L-alanine + L-aspartate(1-)  (cytosol)
   Genes: g.241841.CDS.151 or g.241841.CDS.506

2. Hydrolysis of L-alanyl-L-glutamine
   L-alanyl-L-glutamine + H2O <-> L-alanine + L-glutamine  (cytosol)
   Genes: g.241841.CDS.151 or g.241841.CDS.506

3. Hydrolysis of L-alanyl-L-glutamate
   L-alanyl-L-glutamate + H2O <-> L-alanine + L-glutamate(1-)  (cytosol)
   Genes: g.241841.CDS.151 or g.241841.CDS.506

4. Hydrolysis of L-alanylglycine
   L-alanylglycine + H2O <-> L-alanine + Glycine  (cytosol)
   Genes: g.241841.CDS.151 or g.241841.CDS.506

5. Hydrolysis of L-alanyl-L-histidine
   L-alanyl-L-histidine + H2O <-> L-alanine + L-histidine  (cytosol)
   Genes: g.241841.CDS.151 or g.241841.CDS.506

6. Hydrolysis of L-alanyl-L-leucine
   L-alanyl-L-leucine + H2O <-> L-alanine + L-leucine  (cytosol)
   Genes: g.241841.CDS.151 or g.241841.CDS.506

7. Hydrolysis of L-alanyl-L-threonine
   L-alanyl-L-threonine + H2O <-> L-alanine + L-threonine  (cytosol)
   Genes: g.241841.CDS.151 or g.241841.CDS.506

8. Hydrolysis of L-methionyl-L-alanine
   H2O + L-methionyl-L-alanine <-> L-alanine + L-methionine  (cytosol)
   Genes: g.241841.CDS.151 or g.241841.CDS.506

9. Hydrolysis of Glycyl-L-methionine
   Glycyl-L-methionine + H2O <-> Glycine + L-methionine  (cytosol)
   Genes: g.241841.CDS.151 or g.241841.CDS.506

10. Hydrolysis of Glycyl-L-asparagine
   Glycyl-L-asparagine + H2O <-> L-asparagine + Glycine  (cytosol)
   Genes: g.241841.CDS.151 or g.241841.CDS.506

11. Hydrolysis of Glycyl-L-aspartate
   Glycyl-L-aspartate + H2O <-> L-aspartate(1-) + Glycine  (cytosol)
   Genes: g.241841.CDS.151 or g.241841.CDS.506

12. Hydrolysis of Glycyl-L-glutamine
   Glycyl-L-glutamine + H2O <-> L-glutamine + Glycine  (cytosol)
   Genes: g.241841.CDS.151 or g.241841.CDS.506

13. Hydrolysis of Glycyl-L-glutamate
   Glycyl-L-glutamate + H2O <-> L-glutamate(1-) + Glycine  (cytosol)
   Genes: g.241841.CDS.151 or g.241841.CDS.506

14. Hydrolysis of Glycylleucine, EC 3.4.11.2
   Glycylleucine + H2O <-> Glycine + L-leucine  (cytosol)
   Genes: g.241841.CDS.151 or g.241841.CDS.506

15. Hydrolysis of Glycylphenylalanine, EC 3.4.11.2, 3.4.13
   Glycylphenylalanine + H2O <-> Glycine + L-phenylalanine  (cytosol)
   Genes: g.241841.CDS.151 or g.241841.CDS.506

16. Hydrolysis of Prolylglycine, EC 3.4.13.18
   Glycylproline + H2O <-> Glycine + L-proline  (cytosol)
   Genes: g.241841.CDS.151 or g.241841.CDS.506

17. Hydrolysis of Glycyl-L-tyrosine
   Glycyl-L-tyrosine + H2O <-> Glycine + L-tyrosine  (cytosol)
   Genes: g.241841.CDS.151 or g.241841.CDS.506

18. Gly-Cys aminopeptidase
   Gly-Cys + H2O -> L-cysteine + Glycine  (cytosol)
   Genes: g.241841.CDS.151 or g.241841.CDS.506